Cysteine and methionine metabolism in Bacteroides caccae
Subsystem of 47678.1147 (emmamglass/PATHGENN), a genome-scale metabolic model of Bacteroides caccae. It holds 22 reactions and 34 genes.
The model file names no subsystems; reactions are grouped by the subsystem or pathway that their identifiers have in BiGG, VMH, KEGG or MetaCyc, so a group may be only a fragment of its pathway.
The model names genes by KEGG entries, such as bsym:CIT39_05030. These are probably homologs, not this organism's own genes.

- Acetyl-CoA + L-Serine <-> CoA + O-Acetyl-L-serine in the cytosol. Serine Acetyltransferase (EC 2.3.1.30), encoded by bsym:CIT39_05030 or bcac:CGC64_03890 or bdn:BBDE_1727.
- H2S + O-Acetyl-L-serine -> Acetate + L-Cysteine in the cytosol. Cysteine Synthase (EC 2.5.1.47, 2.5.1.65), encoded by bcac:CGC64_03230 or bcac:CGC64_17175 or pfla:Pflav_073950.
- Mercaptopyruvate + L-Glutamate <-> L-Cysteine + 2-Oxoglutarate in the cytosol. CGT (EC 2.6.1.1, 2.6.1.3), encoded by bcac:CGC64_15705 or metf:CFE53_03530 or bcac:CGC64_00870.
- L-Cysteate + 2-Oxoglutarate <-> 3-Sulfopyruvate + L-Glutamate in the cytosol. L-Cysteate:2-oxoglutarate aminotransferase (EC 2.6.1.1), encoded by bcac:CGC64_15705 or metf:CFE53_03530 or bcac:CGC64_00870.
- 3-Sulfinoalanine + 2-Oxoglutarate <-> 3-Sulfinopyruvate + L-Glutamate in the cytosol. 3-Sulfino-L-Alanine:2-Oxoglutarate Aminotransferase (EC 2.6.1.1), encoded by bcac:CGC64_15705 or metf:CFE53_03530 or bcac:CGC64_00870.
- (2R)-3-Sulfolactate + NAD <-> NADH + H+ + 3-Sulfopyruvate in the cytosol. (R)-2-hydroxyacid:NAD+ oxidoreductase (EC 1.1.1.272, 1.1.1.337), encoded by bcac:CGC64_01200 or bcac:CGC64_06275.
- H2O + L-Cysteine -> NH3 + Pyruvate + H+ + H2S in the cytosol. L-Cysteine Hydrogen-Sulfide-Lyase (Deaminating; Pyruvate-Forming) (EC 4.1.99.1, 4.4.1.1, 4.4.1.28), encoded by mig:Metig_0767 or bcac:CGC64_15285 or bcac:CGC64_07165.
- L-Cystine + H2O <-> Thiocysteine + NH3 + Pyruvate in the cytosol. L-Cystine L-Cysteine-Lyase (Deaminating) (EC 4.4.1.1, 4.4.1.8), encoded by bcac:CGC64_15285 or bcac:CGC64_07165.
- H2S + O-Acetyl-L-homoserine -> Homocysteine + Acetate in the cytosol. O-Acetyl-L-Homoserine:Hydrogen Sulfide S-(3-Amino-3-Carboxypropyl)Transferase (EC 2.5.1.49, 4.2.99.10), encoded by bcac:CGC64_06585 or bcac:CGC64_17670.
- H2O + S-Adenosyl-homocysteine <-> Homocysteine + Adenosine in the cytosol. ADENOSYLHOMOCYSTEINASE-RXN (EC 3.3.1.1), encoded by bcac:CGC64_02345.
- 5-Methyltetrahydrofolate + Homocysteine <-> L-Methionine + Tetrahydrofolate in the cytosol. 5-Methyltetrahydrofolate:L-homocysteine S-methyltransferase (EC 2.1.1.13), encoded by parc:CI960_12965 or daa:AKL17_2636 or bcac:CGC64_09775.
- H2O + ATP + L-Methionine -> Phosphate + PPi + S-Adenosyl-L-methionine + H+ in the cytosol. Methionine Adenosyltransferase (EC 2.5.1.6), encoded by bcac:CGC64_03690.
- DNA cytosine + S-Adenosyl-L-methionine <-> DNA 5-methylcytosine + S-Adenosyl-homocysteine + H+ in the cytosol. DNA (cytosine-5-)-methyltransferase (EC 2.1.1.37), encoded by mani:DP067_03585 or bis:DXK01_006850 or ank:AnaeK_3948 or echg:FY206_05140 or paco:AACT_1065 or esu:EUS_06770 or gle:CJD39_08640.
- H2O + S-Adenosyl-homocysteine <-> S-Ribosylhomocysteine + Adenine in the cytosol. S-Adenosyl-L-homocysteine homocysteinylribohydrolase (EC 3.2.2.9), encoded by bcac:CGC64_08475.
- methylthioribose-1-phosphate + Adenine -> 5-Methylthioadenosine + Phosphate in the cytosol. S-Methyl-5'-Thioadenosine:Phosphate S-Methyl-5-Thio-Alpha-D-Ribosyl-Transferase (EC 2.4.2.28), encoded by thef:E1B22_09150.
- H2O + 5-Methylthioadenosine <-> 5-Methylthio-D-ribose + Adenine in the cytosol. 5'-methylthioadenosine nucleosidase (EC 3.2.2.16, 3.2.2.9), encoded by bcac:CGC64_08475.
- H2O + L-Methionine + trdox <-> L-Methionine S-oxide + trdrd in the cytosol. L-methionine:oxidized-thioredoxin S-oxidoreductase (EC 1.8.4.13, 1.8.4.14), encoded by bcac:CGC64_17005.
- (2R)-2-azaniumyl-4-{[(2R)-2-azaniumyl-2-carboxylatoethyl]sulfanyl}butanoate + H2O -> NH3 + Pyruvate + Homocysteine in the cytosol. Beta-cystathionase (EC 4.4.1.8), encoded by bcac:CGC64_15285 or bcac:CGC64_07165.
- 3-Sulfinoalanine + H+ <-> Sulfur dioxide + L-Alanine in the cytosol. 3-Sulfino-L-alanine 4-carboxy-lyase (EC 4.1.1.12), encoded by bcac:CGC64_12685.
- Succinyl-CoA + L-Homoserine -> O-Succinyl-L-homoserine + CoA in the cytosol. Homoserine O-Succinyltransferase (EC 2.3.1.46), encoded by bcac:CGC64_00860.
- Acetyl-CoA + L-Homoserine -> CoA + O-Acetyl-L-homoserine in the cytosol. Acetyl-CoA:L-homoserine O-acetyltransferase (EC 2.3.1.31), encoded by bcac:CGC64_00860.
- L-Serine <-> Dehydroalanine + H2O in the cytosol. L-Serine hydro-lyase (deaminating) (EC 4.3.1.17), encoded by bcac:CGC64_09325.

Genes: thef:E1B22_09150, bcac:CGC64_15705, metf:CFE53_03530, bcac:CGC64_00870, bcac:CGC64_06585, bcac:CGC64_17670, bsym:CIT39_05030, bcac:CGC64_03890, bdn:BBDE_1727, mani:DP067_03585, bis:DXK01_006850, ank:AnaeK_3948, echg:FY206_05140, paco:AACT_1065, esu:EUS_06770, gle:CJD39_08640, bcac:CGC64_08475, bcac:CGC64_03230, bcac:CGC64_17175, pfla:Pflav_073950, mig:Metig_0767, bcac:CGC64_15285, bcac:CGC64_07165, bcac:CGC64_02345, bcac:CGC64_01200, bcac:CGC64_06275, bcac:CGC64_03690, bcac:CGC64_17005, bcac:CGC64_12685, parc:CI960_12965, daa:AKL17_2636, bcac:CGC64_09775, bcac:CGC64_00860, bcac:CGC64_09325